Valine, leucine and isoleucine biosynthesis in Micavibrio aeruginosavorus (strain ARL-13)
Subsystem of Path2Models BMID000000140406, a genome-scale metabolic model of Micavibrio aeruginosavorus (strain ARL-13). It holds 17 reactions and 15 genes.
The model assigns no subsystems; reactions are grouped by the KEGG pathway of their KEGG reaction, so a group may be only a fragment of its pathway. Arrows are two-way because the pipeline did not curate directions.

- H2O + citraconate(2-) ⇌ D-erythro-3-methylmalate(2-) in the intracellular. R03898 (EC 4.2.1.35), encoded by MICA_1525 or MICA_1528. KEGG R03898.
- NADH(2-) + CO(2) + 2-oxobutanoate ⇌ D-erythro-3-methylmalate(2-) + NAD(+) in the intracellular. (2R,3S)-3-methylmalate:NAD+ oxidoreductase (EC 1.1.1.85, 1.1.1.n5), encoded by MICA_1529. KEGG R00994.
- H(+) + NADH(2-) + NH4(+) + 4-methyl-2-oxopentanoate ⇌ L-leucine zwitterion + H2O + NAD(+) in the intracellular. L-leucine:NAD+ oxidoreductase (deaminating) (EC 1.4.1.9), encoded by MICA_607 or MICA_943 or MetaCyc_GJBW_1607_MONOMER or MetaCyc_GJBW_607_MONOMER or MetaCyc_GJBW_1788_MONOMER. KEGG R01088.
- 4-methyl-2-oxopentanoate + L-glutamate ⇌ L-leucine zwitterion + 2-oxoglutarate in the intracellular. L-Leucine:2-oxoglutarate aminotransferase (EC 2.6.1.42, 2.6.1.6, 2.6.1.67), encoded by MICA_943 or MICA_607 or MetaCyc_GJBW_943_MONOMER. KEGG R01090.
- 3-methyl-2-oxobutanoate + L-glutamate ⇌ L-valine zwitterion + 2-oxoglutarate in the intracellular. L-Valine:2-oxoglutarate aminotransferase (EC 2.6.1.42, 2.6.1.6), encoded by MICA_943 or MICA_607 or MetaCyc_GJBW_943_MONOMER. KEGG R01214.
- 2-oxoglutarate + L-isoleucine zwitterion ⇌ (S)-3-methyl-2-oxovalerate + L-glutamate in the intracellular. L-Isoleucine:2-oxoglutarate aminotransferase (EC 2.6.1.42, 2.6.1.67), encoded by MICA_943 or MICA_607 or MetaCyc_GJBW_943_MONOMER. KEGG R02199.
- H2O + L-isoleucine zwitterion + NAD(+) ⇌ H(+) + NADH(2-) + NH4(+) + (S)-3-methyl-2-oxovalerate in the intracellular. L-Isoleucine:NAD+ oxidoreductase(deaminating) (EC 1.4.1.9), encoded by MICA_607 or MICA_943. KEGG R02196.
- H(+) + NADH(2-) + (2S)-2-isopropyl-3-oxosuccinate(2-) ⇌ NAD(+) + (2R,3S)-3-isopropylmalate(2-) in the intracellular. 3-Isopropylmalate:NAD+ oxidoreductase (EC 1.1.1.85), encoded by MICA_1529 or MetaCyc_GJBW_1528_MONOMER. KEGG R04426.
- (2R,3S)-3-isopropylmalate(2-) ⇌ 2-isopropylmaleate(2-) + H2O in the intracellular. 3-Isopropylmalate hydro-lyase (EC 4.2.1.33), encoded by MICA_1525 or MICA_1528 or MetaCyc_GJBW_1524_MONOMER or MetaCyc_GJBW_1527_MONOMER. KEGG R04001.
- (2S)-2-isopropylmalate(2-) ⇌ 2-isopropylmaleate(2-) + H2O in the intracellular. 2-Isopropylmalate hydro-lyase (EC 4.2.1.33), encoded by MICA_1525 or MICA_1528 or MetaCyc_GJBW_1524_MONOMER or MetaCyc_GJBW_1527_MONOMER. KEGG R03968.
- H(+) + NADH(2-) + NH4(+) + 3-methyl-2-oxobutanoate ⇌ L-valine zwitterion + H2O + NAD(+) in the intracellular. L-Valine:NAD+ oxidoreductase(deaminating) (EC 1.4.1.23, 1.4.1.9), encoded by MICA_607 or MICA_943. KEGG R01434.
- 3-methyl-2-oxobutanoate + L-alanine zwitterion ⇌ L-valine zwitterion + pyruvate in the intracellular. L-Valine:pyruvate aminotransferase (EC 2.6.1.66), encoded by MICA_607 or MICA_943. KEGG R01215.
- H(+) + 2-oxobutanoate + pyruvate ⇌ (S)-2-hydroxy-2-ethyl-3-oxobutanoate + CO(2) in the intracellular. pyruvate:2-oxobutanoate acetaldehydetransferase (decarboxylating) (EC 2.2.1.6, 4.1.3.18), encoded by MICA_791. KEGG R08648.
- H(+) + 2 pyruvate ⇌ CO(2) + 2-acetyllactate in the intracellular. pyruvate:pyruvate acetaldehydetransferase (decarboxylating) (EC 2.2.1.6, 4.1.3.18), encoded by MICA_791. KEGG R00006, R00226.
- H(+) + (2S)-2-isopropyl-3-oxosuccinate(2-) ⇌ CO(2) + 4-methyl-2-oxopentanoate in the intracellular. R01652 (EC 1.1.1.85), encoded by MICA_1529. KEGG R01652.
- H2O + acetyl-CoA(4-) + 3-methyl-2-oxobutanoate ⇌ H(+) + CoA + (2S)-2-isopropylmalate(2-) in the intracellular. acetyl-CoA:3-methyl-2-oxobutanoate C-acetyltransferase (thioester-hydrolysing, carboxymethyl-forming) (EC 2.3.3.13, 4.1.3.12), encoded by MICA_2329 or MetaCyc_GJBW_2326_MONOMER. KEGG R01213.
- H2O + citraconate(2-) ⇌ D-citramalate(2-) in the intracellular. (R)-2-Methylmalate hydro-lyase (EC 4.2.1.35), encoded by MICA_1525 or MICA_1528. KEGG R03896.